Nitrotoluene degradation - Citrobacter freundii complex sp. CFNIH3
KEGG pathway cfq00633
Organism: Citrobacter freundii complex sp. CFNIH3 (Prokaryotes > Bacteria > Enterobacteria > Citrobacter)
Derived from the reference map by orthology, which does not show that the pathway is active here.
Class: Metabolism > Xenobiotics biodegradation and metabolism

Reactions:
  Trinitrotoluene => 4-Hydroxylamino-2,6-dinitrotoluene. Trinitrotoluene + 2 NADPH + 2 H+ <=> 4-Hydroxylamino-2,6-dinitrotoluene + 2 NADP+ + H2O (R08014, EC 1.-.-.-). Catalysed by nitroreductase: C2U38_08430; nitroreductase / dihydropteridine reductase: C2U38_06775; N-ethylmaleimide reductase: C2U38_12765.
  2,4-Diamino-6-nitrotoluene <=> 2,4-Diamino-6-hydroxylaminotoluene (R08034, EC 1.12.99.6). Catalysed by hydrogenase large subunit: C2U38_05135, C2U38_21610; hydrogenase small subunit: C2U38_05140, C2U38_21625.
  Trinitrotoluene => 4-Hydroxylamino-2,6-dinitrotoluene. Trinitrotoluene + 2 NADH + 2 H+ <=> 4-Hydroxylamino-2,6-dinitrotoluene + 2 NAD+ + H2O (R08017, EC 1.-.-.-). Catalysed by nitroreductase: C2U38_08430; nitroreductase / dihydropteridine reductase: C2U38_06775; N-ethylmaleimide reductase: C2U38_12765.
  Trinitrotoluene => 2-Hydroxylamino-4,6-dinitrotoluene. Trinitrotoluene + 2 NADH + 2 H+ <=> 2-Hydroxylamino-4,6-dinitrotoluene + 2 NAD+ + H2O (R08042, EC 1.-.-.-). Catalysed by nitroreductase: C2U38_08430; nitroreductase / dihydropteridine reductase: C2U38_06775; N-ethylmaleimide reductase: C2U38_12765.
